L-proline biosynthesis I in an organism or community that the file does not name
Subsystem of BPE_RA7 (Devlin-Moyer/macaw), a genome-scale metabolic model of an organism or community that the file does not name. It holds 3 reactions and 3 genes.

reaction | equation | compartment | EC | gene rule | PMID
PYRROLINECARBREDUCT-RXN: pyrroline-5-carboxylate reductase;PCA reductase | (S)-1-pyrroline-5-carboxylate + NADH-P-OR-NOP + 2 H+ -> NAD(P)+ + L-proline | system | 1.5.1.2 | BP1280 | -
GLUTKIN-RXN: glutamate 5-kinase;gamma-glutamyl kinase | ATP + L-glutamate -> ADP + gamma-L-glutamyl 5-phosphate | system | 2.7.2.11 | BP0746 | -
GLUTSEMIALDEHYDROG-RXN: glutamate-5-semialdehyde dehydrogenase;gamma-glutamyl phosphate reductase | gamma-L-glutamyl 5-phosphate + NADPH + H+ -> L-glutamate-5-semialdehyde + NADP+ + phosphate | system | 1.2.1.41 | BP2041 | -

Genes: BP2041, BP1280, BP0746